AGORA2 Enterococcus faecium S658 3: genome-scale metabolic model of Enterococcus faecium S658 3 (version 2.01)
AGORA2 reconstructs the metabolism of human-associated microbes: drafts from KBase/ModelSEED refined with the DEMETER pipeline (Heinken et al. 2023, PMID 36658342).

The model has 1064 reactions, 936 metabolites and 715 genes. Metabolites by compartment: cytosol 786, extracellular space 150.

Subsystems (reactions, genes):
- Exchange/demand reaction: 163, 114
- Transport, extracellular: 155, 174
- Glycerophospholipid metabolism: 112, 20
- Fatty acid synthesis: 101, 6
- Cell wall biosynthesis: 57, 25
- Nucleotide interconversion: 57, 31
- Glycolysis/gluconeogenesis: 29, 37
- Pentose phosphate pathway: 24, 22
- Pyrimidine synthesis: 22, 16
- Ubiquinone and other terpenoid-quinone biosynthesis: 19, 2
- Pyruvate metabolism: 18, 19
- Peptide metabolism: 18, 3
- Methionine and cysteine metabolism: 12, 18
- Terpenoid backbone biosynthesis: 12, 5
- Arginine and proline metabolism: 11, 11
- Aminosugar metabolism: 11, 10
- Purine synthesis: 11, 12
- Phenylalanine metabolism: 11, 13
- Folate metabolism: 11, 12
- Starch and sucrose metabolism: 10, 10
- NAD metabolism: 10, 8
- Pentose and glucuronate interconversions: 9, 8
- CoA synthesis: 9, 10
- Fructose and mannose metabolism: 9, 9
- Plant polysaccharide degradation: 8, 4
- Glycine, serine, alanine, and threonine metabolism: 8, 8
- Lysine metabolism: 7, 6
- Purine catabolism: 7, 6
- Valine, leucine, and isoleucine metabolism: 7, 4
- Pyrimidine catabolism: 7, 6
- Citric acid cycle: 7, 6
- Galactose metabolism: 7, 9
- Vitamin B12 metabolism: 6, 0
- Alanine and aspartate metabolism: 6, 8
- Glutamate metabolism: 6, 6
- Reactions with no subsystem: 6, 6
- Tyrosine metabolism: 5, 8
- Glutathione metabolism: 5, 6
- Squalene and cholesterol synthesis: 5, 5
- Thiamine metabolism: 5, 6
- Propanoate metabolism: 4, 4
- Nucleotide salvage pathway: 4, 4
- Drug metabolism: 4, 2
- Cholesterol metabolism: 4, 4
- Vitamin B6 metabolism: 4, 5
- Vitamin B2 metabolism: 4, 7
- Bile acid metabolism: 4, 2
- Inositol phosphate metabolism: 3, 1
- Benzoate degradation: 2, 2
- Butanoate metabolism: 2, 1
- Fatty acid oxidation: 2, 4
- Nucleotide sugar metabolism: 2, 3
- Urea cycle: 2, 1
- Others: 2, 5
- ROS detoxification: 2, 2
- Glyoxylate and dicarboxylate metabolism: 2, 1
- Phosphonate and phosphinate metabolism: 1, 1
- Biotin metabolism: 1, 3
- Heme synthesis: 1, 1
- Heparan sulfate degradation: 1, 2
- tRNA Charging: 1, 1
- Miscellaneous: 1, 0
- Selenoamino acid metabolism: 1, 1
- Biosynthesis of siderophore group nonribosomal peptides: 1, 2
- Aminophosphonate metabolism: 1, 1
- Oxidative phosphorylation: 1, 1
- Lipoate metabolism: 1, 1
- Lipopolysaccharide biosynthesis: 1, 1
- Sulfur metabolism: 1, 2
- Unassigned: 1, 3